Threonine and Homoserine Biosynthesis in an organism or community that the file does not name
Subsystem of 2016_06_23_gapped_meoh_producing (austinmprince/SystemsBio), a genome-scale metabolic model of an organism or community that the file does not name. It holds 4 reactions and 3 genes.

- H2O + O-Phospho-L-homoserine => H+ + L-Threonine + Phosphate in the cytosol. O-Phospho-L-homoserine phospho-lyase (adding water) (EC 4.2.3.1, 4.2.99.2), encoded by MMP0135.
- H2O + 4-(Phosphonooxy)-threonine => H+ + Phosphate + 4-Hydroxy-L-threonine in the cytosol. O-Phospho-4-hydroxy-L-threonine phospho-lyase (adding water) (EC 4.2.3.1), encoded by MMP0135.
- H+ + ATP + L-Aspartate <=> ADP + 4-Phospho-L-aspartate in the cytosol. ATP:L-aspartate 4-phosphotransferase (EC 2.7.2.4), encoded by MMP1017.
- NADPH + 4-Phospho-L-aspartate => NADP + Phosphate + L-Aspartate4-semialdehyde in the cytosol. L-Aspartate-4-semialdehyde:NADP+ oxidoreductase (phosphorylating) (EC 1.2.1.11), encoded by MMP1391.